A KEGG organism pathway
Organism: Staphylococcus aureus subsp. aureus TW20 (MRSA) (Prokaryotes > Bacteria > Bacilli > Staphylococcus)
Genes are placed on KEGG's reference pathway by orthology. The organism may not use every step.

## Reaction sequence 1 (genes listed for only part of it)
(1) L-Histidine => Urocanate. L-Histidine <=> Urocanate + Ammonia (R01168, EC 4.3.1.3). Catalysed by histidine ammonia-lyase: hutH (SATW20_00080).
(2) Urocanate => 4-Imidazolone-5-propanoate. 4-Imidazolone-5-propanoate <=> Urocanate + H2O (R02914, EC 4.2.1.49). Catalysed by urocanate hydratase: hutU (SATW20_24630).
(3) 4-Imidazolone-5-propanoate => N-Formimino-L-glutamate. 4-Imidazolone-5-propanoate + H2O <=> N-Formimino-L-glutamate (R02288, EC 3.5.2.7). Catalysed by imidazolonepropionase: hutI (SATW20_24620).
(4) N-Formimino-L-glutamate => N-Formyl-L-glutamate. Reaction R02286. No gene is listed for this step.
(5) N-Formyl-L-glutamate => L-Glutamate. Reaction R00525. No gene is listed for this step.
* Alternative to steps 4-5: N-Formimino-L-glutamate => L-Glutamate. N-Formimino-L-glutamate + H2O <=> L-Glutamate + Formamide (R02285, EC 3.5.3.8). Catalysed by formiminoglutamase: SATW20_24660.

## Reaction sequence 2 (genes listed for only part of it)
(1) 5-Phospho-alpha-D-ribose 1-diphosphate <=> 1-(5-Phospho-D-ribosyl)-ATP. 1-(5-Phospho-D-ribosyl)-ATP + Diphosphate <=> ATP + 5-Phospho-alpha-D-ribose 1-diphosphate (R01071, EC 2.4.2.17). Catalysed by ATP phosphoribosyltransferase: hisG (SATW20_28160).
(2) 1-(5-Phospho-D-ribosyl)-ATP => Phosphoribosyl-AMP. 1-(5-Phospho-D-ribosyl)-ATP + H2O <=> Phosphoribosyl-AMP + Diphosphate (R04035, EC 3.6.1.31). Catalysed by phosphoribosyl-AMP cyclohydrolase / phosphoribosyl-ATP pyrophosphohydrolase: hisIE (SATW20_28090).
(3) Phosphoribosyl-AMP => 5-(5-Phospho-D-ribosylaminoformimino)-1-(5-phosphoribosyl)-imidazole-4-carboxamide. Phosphoribosyl-AMP + H2O <=> 5-(5-Phospho-D-ribosylaminoformimino)-1-(5-phosphoribosyl)-imidazole-4-carboxamide (R04037, EC 3.5.4.19). Catalysed by phosphoribosyl-AMP cyclohydrolase / phosphoribosyl-ATP pyrophosphohydrolase: hisIE.
(4) 5-(5-Phospho-D-ribosylaminoformimino)-1-(5-phosphoribosyl)-imidazole-4-carboxamide <=> N-(5'-Phospho-D-1'-ribulosylformimino)-5-amino-1-(5''-phospho-D-ribosyl)-4-imidazolecarboxamide (R04640, EC 5.3.1.16). Catalysed by phosphoribosylformimino-5-aminoimidazole carboxamide ribotide isomerase: hisA (SATW20_28110).
(5) N-(5'-Phospho-D-1'-ribulosylformimino)-5-amino-1-(5''-phospho-D-ribosyl)-4-imidazolecarboxamide => D-erythro-1-(Imidazol-4-yl)glycerol 3-phosphate. N-(5'-Phospho-D-1'-ribulosylformimino)-5-amino-1-(5''-phospho-D-ribosyl)-4-imidazolecarboxamide + L-Glutamine <=> D-erythro-1-(Imidazol-4-yl)glycerol 3-phosphate + 1-(5'-Phosphoribosyl)-5-amino-4-imidazolecarboxamide + L-Glutamate (R04558, EC 4.3.2.10). Catalysed by imidazole glycerol-phosphate synthase subunit HisF: hisF (SATW20_28100); imidazole glycerol-phosphate synthase subunit HisH: hisH (SATW20_28120).
(6) D-erythro-1-(Imidazol-4-yl)glycerol 3-phosphate => 3-(Imidazol-4-yl)-2-oxopropyl phosphate. D-erythro-1-(Imidazol-4-yl)glycerol 3-phosphate <=> 3-(Imidazol-4-yl)-2-oxopropyl phosphate + H2O (R03457, EC 4.2.1.19). Catalysed by imidazoleglycerol-phosphate dehydratase: hisB (SATW20_28130).
(7) 3-(Imidazol-4-yl)-2-oxopropyl phosphate <=> L-Histidinol phosphate. L-Histidinol phosphate + 2-Oxoglutarate <=> 3-(Imidazol-4-yl)-2-oxopropyl phosphate + L-Glutamate (R03243, EC 2.6.1.9). Catalysed by histidinol-phosphate aminotransferase: SATW20_07990, SATW20_28140.
(8) L-Histidinol phosphate => L-Histidinol. Reaction R03013. No gene is listed for this step.
(9) L-Histidinol => L-Histidinal. L-Histidinol + NAD+ <=> L-Histidinal + NADH + H+ (R03012, EC 1.1.1.23). Catalysed by histidinol dehydrogenase: hisD (SATW20_28150).
(10) L-Histidinal => L-Histidine. L-Histidinal + H2O + NAD+ <=> L-Histidine + NADH + H+ (R01163, EC 1.1.1.23). Catalysed by histidinol dehydrogenase: hisD.

## Further reactions
* Imidazole-4-acetaldehyde => Imidazole-4-acetate. Imidazole-4-acetaldehyde + NAD+ + H2O <=> Imidazole-4-acetate + NADH + H+ (R04065, EC 1.2.1.3). Catalysed by aldehyde dehydrogenase (NAD+): SATW20_01780, SATW20_22600.

This pathway is Histidine metabolism - Staphylococcus aureus subsp. aureus TW20 (MRSA).
KEGG pathway suw00340
Class: Metabolism > Amino acid metabolism

## Modules complete in this genome
* Histidine degradation, histidine => N-formiminoglutamate => glutamate (M00045)
